Cardiolipin Biosynthesis CL(18:2(9Z,12Z)/16:0/22:5(4Z,7Z,10Z,13Z,16Z)/20:2(11Z,14Z)) (SMP0656819)

Organism: Rattus norvegicus
Category: Metabolite Pathway / Metabolic
Propagated by homology from SMP02

Summary:
Cardiolipin (CL) is an important component of the inner mitochondrial membrane where it constitutes about 20% of the total lipid composition. It is essential for the optimal function of numerous enzymes that are involved in mitochondrial energy metabolism (Wikipedia). Cardiolipin biosynthesis occurs mainly in the mitochondria, but there also exists an alternative synthesis route for CDP-diacylglycerol that takes place in the endoplasmic reticulum. This second route may supplement this pathway. All membrane-localized enzymes are coloured dark green in the image. First, dihydroxyacetone phosphate (or glycerone phosphate) from glycolysis is used by the cytosolic enzyme glycerol-3-phosphate dehydrogenase [NAD(+)] to synthesize sn-glycerol 3-phosphate. Second, the mitochondrial outer membrane enzyme glycerol-3-phosphate acyltransferase esterifies an acyl-group to the sn-1 position of sn-glycerol 3-phosphate to form 1-acyl-sn-glycerol 3-phosphate (lysophosphatidic acid or LPA). Third, the enzyme 1-acyl-sn-glycerol-3-phosphate acyltransferase converts LPA into phosphatidic acid (PA or 1,2-diacyl-sn-glycerol 3-phosphate) by esterifying an acyl-group to the sn-2 position of the glycerol backbone. PA is then transferred to the inner mitochondrial membrane to continue cardiolipin synthesis. Fourth, magnesium-dependent phosphatidate cytidylyltransferase catalyzes the conversion of PA into CDP-diacylglycerol. Fifth, CDP-diacylglycerol--glycerol-3-phosphate 3-phosphatidyltransferase synthesizes phosphatidylglycerophosphate (PGP). Sixth, phosphatidylglycerophosphatase and protein-tyrosine phosphatase dephosphorylates PGP to form phosphatidylglycerol (PG). Last, cardiolipin synthase catalyzes the synthesis of cardiolipin by transferring a phosphatidyl group from a second CDP-diacylglycerol to PG. It requires a divalent metal cation cofactor.

References:
PMID 15057822, PMID 22673903, PMID 15489334, PMID 15632090